Transport, extracellular in Streptococcus agalactiae GB00002 (part 1 of 3)
Subsystem of AGORA2 Streptococcus agalactiae GB00002, a genome-scale metabolic model of Streptococcus agalactiae GB00002, version 2.01. It holds 475 reactions and 135 genes.

reaction | equation | compartment | EC | gene rule | PMID
Transport of D-Glucuronate (in),1-hydroxy S-ibuprofen-glucuronide | 1-hydroxy S-ibuprofen-glucuronide [extracellular space] → 1-hydroxy S-ibuprofen-glucuronide [cytosol] | several | - | 1154891.3.815_58.peg or 1154891.3.816_58.peg | -
beta-glucuronidase reaction product export,1-hydroxy S-ibuprofen | 1-hydroxy S-ibuprofen [cytosol] → 1-hydroxy S-ibuprofen [extracellular space] | several | - | - | -
transport of D-Glucuronate 1-OH-midazolam-glucuronide | 1-OH-midazolam-glucuronide [extracellular space] → 1-OH-midazolam-glucuronide [cytosol] | several | - | 1154891.3.815_58.peg or 1154891.3.816_58.peg | -
beta-glucuronidase reaction product export 1-OH-midazolam | 1-OH-midazolam [cytosol] → 1-OH-midazolam [extracellular space] | several | - | - | -
transport of D-Glucuronate 2-hydroxy-atorvastatin-acyl-glucuronide | 2-hydroxy-atorvastatin-acyl-glucuronide [extracellular space] → 2-hydroxy-atorvastatin-acyl-glucuronide [cytosol] | several | - | 1154891.3.815_58.peg or 1154891.3.816_58.peg | -
beta-glucuronidase reaction product export 2-hydroxy-atorvastatin-acid / ortho-hydroxy-atorvastatin acid | 2-hydroxy-atorvastatin-acid / ortho-hydroxy-atorvastatin acid [cytosol] → 2-hydroxy-atorvastatin-acid / ortho-hydroxy-atorvastatin acid [extracellular space] | several | - | - | -
transport of D-Glucuronate 2-hydroxy-atorvastatin-lactone-glucuronide | 2-hydroxy-atorvastatin-lactone-glucuronide [extracellular space] → 2-hydroxy-atorvastatin-lactone-glucuronide [cytosol] | several | - | 1154891.3.815_58.peg or 1154891.3.816_58.peg | -
beta-glucuronidase reaction product export 2-hydroxy-atorvastatin-lactone / ortho-hydroxy-atorvastatin lactone | 2-hydroxy-atorvastatin-lactone / ortho-hydroxy-atorvastatin lactone [cytosol] → 2-hydroxy-atorvastatin-lactone / ortho-hydroxy-atorvastatin lactone [extracellular space] | several | - | - | -
Transport of D-Glucuronate (in),2-hydroxy S-ibuprofen-glucuronide | 2-hydroxy S-ibuprofen-glucuronide [extracellular space] → 2-hydroxy S-ibuprofen-glucuronide [cytosol] | several | - | 1154891.3.815_58.peg or 1154891.3.816_58.peg | -
beta-glucuronidase reaction product export,2-hydroxy-S-ibuprofen | 2-hydroxy-S-ibuprofen [cytosol] → 2-hydroxy-S-ibuprofen [extracellular space] | several | - | - | -
transport of D-Glucuronate 2-Hydroxy Carbamazepine Glucuronide | 2-Hydroxy Carbamazepine Glucuronide [extracellular space] → 2-Hydroxy Carbamazepine Glucuronide [cytosol] | several | - | 1154891.3.815_58.peg or 1154891.3.816_58.peg | -
beta-glucuronidase reaction product export 2-Hydroxycarbamazepine | 2-Hydroxycarbamazepine [cytosol] → 2-Hydroxycarbamazepine [extracellular space] | several | - | - | -
transport of D-Glucuronate 2-Hydroxymetronidazole Glucuronide | 2-Hydroxymetronidazole Glucuronide [extracellular space] → 2-Hydroxymetronidazole Glucuronide [cytosol] | several | - | 1154891.3.815_58.peg or 1154891.3.816_58.peg | -
beta-glucuronidase reaction product export 2-Hydroxymetronidazole | 2-Hydroxymetronidazole [cytosol] → 2-Hydroxymetronidazole [extracellular space] | several | - | - | -
Transport of D-Glucuronate (in),3-hydroxy S-ibuprofen-glucuronide | 3-hydroxy S-ibuprofen-glucuronide [extracellular space] → 3-hydroxy S-ibuprofen-glucuronide [cytosol] | several | - | 1154891.3.815_58.peg or 1154891.3.816_58.peg | -
beta-glucuronidase reaction product export,3-hydroxy S-ibuprofen | 3-hydroxy S-ibuprofen [cytosol] → 3-hydroxy S-ibuprofen [extracellular space] | several | - | - | -
beta-glucuronidase reaction product export 3-methoxy-acetaminophen | 3-methoxy-acetaminophen [cytosol] → 3-methoxy-acetaminophen [extracellular space] | several | - | - | -
transport of D-Glucuronate 3-Hydroxy Carbamazepine Glucuronide | 3-Hydroxy Carbamazepine Glucuronide [extracellular space] → 3-Hydroxy Carbamazepine Glucuronide [cytosol] | several | - | 1154891.3.815_58.peg or 1154891.3.816_58.peg | -
beta-glucuronidase reaction product export 3-Hydroxycarbamazepine | 3-Hydroxycarbamazepine [cytosol] → 3-Hydroxycarbamazepine [extracellular space] | several | - | - | -
transport of D-Glucuronate 3-Hydroxydesloratadine Glucuronide | 3-Hydroxydesloratadine Glucuronide [extracellular space] → 3-Hydroxydesloratadine Glucuronide [cytosol] | several | - | 1154891.3.815_58.peg or 1154891.3.816_58.peg | -
beta-glucuronidase reaction product export 3-Hydroxydesloratadine | 3-Hydroxydesloratadine [cytosol] → 3-Hydroxydesloratadine [extracellular space] | several | - | - | -
transport of D-Glucuronate 3-Hydroxy N-Desethylamiodarone Glucuronide (3-Hydroxy_MDEA_Glc) (M15) | 3-Hydroxy N-Desethylamiodarone Glucuronide (3-Hydroxy_MDEA_Glc) (M15) [extracellular space] → 3-Hydroxy N-Desethylamiodarone Glucuronide (3-Hydroxy_MDEA_Glc) (M15) [cytosol] | several | - | 1154891.3.815_58.peg or 1154891.3.816_58.peg | -
beta-glucuronidase reaction product export 3-Hydroxy N-Desethylamiodarone (3-Hydroxy_MDEA) (M8) | 3-Hydroxy N-Desethylamiodarone (3-Hydroxy_MDEA) (M8) [cytosol] → 3-Hydroxy N-Desethylamiodarone (3-Hydroxy_MDEA) (M8) [extracellular space] | several | - | - | -
transport of D-Glucuronate 3-Hydroxymorphinan O-Glucuronide | 3-Hydroxymorphinan O-Glucuronide [extracellular space] → 3-Hydroxymorphinan O-Glucuronide [cytosol] | several | - | 1154891.3.815_58.peg or 1154891.3.816_58.peg | -
beta-glucuronidase reaction product export 3-Hydroxymorphinan | 3-Hydroxymorphinan [cytosol] → 3-Hydroxymorphinan [extracellular space] | several | - | - | -
transport of D-Glucuronate 4-Dehydroxytempol 1-O-Glucuronide | 4-Dehydroxytempol 1-O-Glucuronide [extracellular space] → 4-Dehydroxytempol 1-O-Glucuronide [cytosol] | several | - | 1154891.3.815_58.peg or 1154891.3.816_58.peg | -
beta-glucuronidase reaction product export 4-Dehydroxytempol | 4-Dehydroxytempol [cytosol] → 4-Dehydroxytempol [extracellular space] | several | - | - | -
transport of D-Glucuronate 4-OH-midazolam-glucuronide | 4-OH-midazolam-glucuronide [extracellular space] → 4-OH-midazolam-glucuronide [cytosol] | several | - | 1154891.3.815_58.peg or 1154891.3.816_58.peg | -
beta-glucuronidase reaction product export 4-OH-midazolam | 4-OH-midazolam [cytosol] → 4-OH-midazolam [extracellular space] | several | - | - | -
transport of D-Glucuronate 4-Hydroxydiclofenac Glucuronide | 4-Hydroxydiclofenac Glucuronide [extracellular space] → 4-Hydroxydiclofenac Glucuronide [cytosol] | several | - | 1154891.3.815_58.peg or 1154891.3.816_58.peg | -
beta-glucuronidase reaction product export 4-Hydroxydiclofenac | 4-Hydroxydiclofenac [cytosol] → 4-Hydroxydiclofenac [extracellular space] | several | - | - | -
transport of D-Glucuronate 4-Hydroxybenzyl Ketoprofen Glucuronide | 4-Hydroxybenzyl Ketoprofen Glucuronide [extracellular space] → 4-Hydroxybenzyl Ketoprofen Glucuronide [cytosol] | several | - | 1154891.3.815_58.peg or 1154891.3.816_58.peg | -
beta-glucuronidase reaction product export 4-Hydroxybenzyl Ketoprofen | 4-Hydroxybenzyl Ketoprofen [cytosol] → 4-Hydroxybenzyl Ketoprofen [extracellular space] | several | - | - | -
transport of D-Glucuronate 4-Hydroxy Levamisole Glucuronide | 4-Hydroxy Levamisole Glucuronide [extracellular space] → 4-Hydroxy Levamisole Glucuronide [cytosol] | several | - | 1154891.3.815_58.peg or 1154891.3.816_58.peg | -
beta-glucuronidase reaction product export 4-Hydroxy Levamisole (M1) | 4-Hydroxy Levamisole (M1) [cytosol] → 4-Hydroxy Levamisole (M1) [extracellular space] | several | - | - | -
transport of D-Glucuronate 4-Hydroxymethamphetamine Glucuronide | 4-Hydroxymethamphetamine Glucuronide [extracellular space] → 4-Hydroxymethamphetamine Glucuronide [cytosol] | several | - | 1154891.3.815_58.peg or 1154891.3.816_58.peg | -
beta-glucuronidase reaction product export 4-Hydroxymethamphetamine | 4-Hydroxymethamphetamine [cytosol] → 4-Hydroxymethamphetamine [extracellular space] | several | - | - | -
transport of D-Glucuronate 4-Hydroxypropranolol Glucuronide | 4-Hydroxypropranolol Glucuronide [extracellular space] → 4-Hydroxypropranolol Glucuronide [cytosol] | several | - | 1154891.3.815_58.peg or 1154891.3.816_58.peg | -
beta-glucuronidase reaction product export 4-Hydroxypropanolol | 4-Hydroxypropanolol [cytosol] → 4-Hydroxypropanolol [extracellular space] | several | - | - | -
transport of D-Glucuronate 4-Hydroxy Triazolam Glucuronide | 4-Hydroxy Triazolam Glucuronide [extracellular space] → 4-Hydroxy Triazolam Glucuronide [cytosol] | several | - | 1154891.3.815_58.peg or 1154891.3.816_58.peg | -
beta-glucuronidase reaction product export 4-Hydroxytriazolam | 4-Hydroxytriazolam [cytosol] → 4-Hydroxytriazolam [extracellular space] | several | - | - | -
transport of D-Glucuronate 4-Hydroxyvoriconazole Glucuronide | 4-Hydroxyvoriconazole Glucuronide [extracellular space] → 4-Hydroxyvoriconazole Glucuronide [cytosol] | several | - | 1154891.3.815_58.peg or 1154891.3.816_58.peg | -
beta-glucuronidase reaction product export 4-Hydroxyvoriconazole | 4-Hydroxyvoriconazole [cytosol] → 4-Hydroxyvoriconazole [extracellular space] | several | - | - | -
transport of D-Glucuronate 5-hydroxy-fluvastatin-glucuronide | 5-hydroxy-fluvastatin-glucuronide [extracellular space] → 5-hydroxy-fluvastatin-glucuronide [cytosol] | several | - | 1154891.3.815_58.peg or 1154891.3.816_58.peg | -
beta-glucuronidase reaction product export 5-hydroxy-fluvastatin | 5-hydroxy-fluvastatin [cytosol] → 5-hydroxy-fluvastatin [extracellular space] | several | - | - | -
transport of D-Glucuronate 5-Hydroxy-Sulfapyridine-O-Glucuronide | 5-Hydroxy-Sulfapyridine-O-Glucuronide [extracellular space] → 5-Hydroxy-Sulfapyridine-O-Glucuronide [cytosol] | several | - | 1154891.3.815_58.peg or 1154891.3.816_58.peg | -
beta-glucuronidase reaction product export 5-Hydroxy-Sulfapyridine | 5-Hydroxy-Sulfapyridine [cytosol] → 5-Hydroxy-Sulfapyridine [extracellular space] | several | - | - | -
transport of D-Glucuronate 6-beta-OH-gliclazide-glucuronide | 6-beta-OH-gliclazide-glucuronide [extracellular space] → 6-beta-OH-gliclazide-glucuronide [cytosol] | several | - | 1154891.3.815_58.peg or 1154891.3.816_58.peg | -
beta-glucuronidase reaction product export 6-beta-OH-gliclazide | 6-beta-OH-gliclazide [cytosol] → 6-beta-OH-gliclazide [extracellular space] | several | - | - | -
transport of D-Glucuronate 6-hydroxy-fluvastatin-glucuronide | 6-hydroxy-fluvastatin-glucuronide [extracellular space] → 6-hydroxy-fluvastatin-glucuronide [cytosol] | several | - | 1154891.3.815_58.peg or 1154891.3.816_58.peg | -
beta-glucuronidase reaction product export 6-hydroxy-fluvastatin | 6-hydroxy-fluvastatin [cytosol] → 6-hydroxy-fluvastatin [extracellular space] | several | - | - | -
Transport of D-Glucuronate (in),7-beta-OH-gliclazide-glucuronide | 7-beta-OH-gliclazide-glucuronide [extracellular space] → 7-beta-OH-gliclazide-glucuronide [cytosol] | several | - | 1154891.3.815_58.peg or 1154891.3.816_58.peg | -
beta-glucuronidase reaction product export,7-beta-OH-gliclazide | 7-beta-OH-gliclazide [cytosol] → 7-beta-OH-gliclazide [extracellular space] | several | - | - | -
transport of D-Glucuronate 7-hydroxy-Efavirenz Glucuronide | 7-hydroxy-Efavirenz Glucuronide [extracellular space] → 7-hydroxy-Efavirenz Glucuronide [cytosol] | several | - | 1154891.3.815_58.peg or 1154891.3.816_58.peg | -
beta-glucuronidase reaction product export 7-hydroxy-Efavirenz | 7-hydroxy-Efavirenz [cytosol] → 7-hydroxy-Efavirenz [extracellular space] | several | - | - | -
transport of D-Glucuronate 8 14-Dihydroxyefavirenz Glucuronide | 8,14-Dihydroxyefavirenz Glucuronide [extracellular space] → 8,14-Dihydroxyefavirenz Glucuronide [cytosol] | several | - | 1154891.3.815_58.peg or 1154891.3.816_58.peg | -
beta-glucuronidase reaction product export 8 14-Dihydroxyefavirenz | 8,14-Dihydroxyefavirenz [cytosol] → 8,14-Dihydroxyefavirenz [extracellular space] | several | - | - | -
transport of D-Glucuronate 8-hydroxy-Efavirenz Glucuronide | 8-hydroxy-Efavirenz Glucuronide [extracellular space] → 8-hydroxy-Efavirenz Glucuronide [cytosol] | several | - | 1154891.3.815_58.peg or 1154891.3.816_58.peg | -
beta-glucuronidase reaction product export 8-hydroxy-Efavirenz | 8-hydroxy-Efavirenz [cytosol] → 8-hydroxy-Efavirenz [extracellular space] | several | - | - | -
Acetaldehyde Reversible Transport | Acetaldehyde [extracellular space] ⇌ Acetaldehyde [cytosol] | several | - | - | -
N-acetylglucosamine transport via proton symport irreversible | N-acetyl-D-glucosamine [extracellular space] + proton [extracellular space] → N-acetyl-D-glucosamine [cytosol] + proton [cytosol] | several | - | - | -
N-Acetyl-D-glucosamine transport via PEP:Pyr PTS | N-acetyl-D-glucosamine [extracellular space] + Phosphoenolpyruvate [cytosol] → N-acetyl-D-glucosamine 6-phosphate(2-) [cytosol] + Pyruvate [cytosol] | several | 2.7.1.69 | unknown genes and SAG0300_RS115060 | -
transport of D-Glucuronate Acetaminophen glucuronide | Acetaminophen glucuronide [extracellular space] → Acetaminophen glucuronide [cytosol] | several | - | 1154891.3.815_58.peg or 1154891.3.816_58.peg | -
transport of D-Glucuronate Acetaminophen Glucuronide | Acetaminophen Glucuronide [extracellular space] → Acetaminophen Glucuronide [cytosol] | several | - | 1154891.3.815_58.peg or 1154891.3.816_58.peg | -
beta-glucuronidase reaction product export Acetaminophen | acetaminophen/ paracetamol [cytosol] → acetaminophen/ paracetamol [extracellular space] | several | - | - | -
N-acetylneuraminic acid uptake via ABC transporter | N-acetylneuraminate [extracellular space] + ATP [cytosol] + Water [cytosol] → N-acetylneuraminate [cytosol] + ADP [cytosol] + proton [cytosol] + hydrogenphosphate [cytosol] | several | - | - | -
R acetoin diffusion | (R)-Acetoin [extracellular space] ⇌ (R)-Acetoin [cytosol] | several | - | - | -
transport of D-Glucuronate Acetyl 4-Aminobenzoylglycine Glucuronide | Acetyl 4-Aminobenzoylglycine Glucuronide [extracellular space] → Acetyl 4-Aminobenzoylglycine Glucuronide [cytosol] | several | - | 1154891.3.815_58.peg or 1154891.3.816_58.peg | -
beta-glucuronidase reaction product export Acetyl 4-Aminobenzoylglycine | Acetyl 4-Aminobenzoylglycine [cytosol] → Acetyl 4-Aminobenzoylglycine [extracellular space] | several | - | - | -
acetate transporter | Acetate [extracellular space] ⇌ Acetate [cytosol] | several | - | - | -
Adenosylcobalamin transport via ABC system | Adenosylcobalamin [extracellular space] + ATP [cytosol] + Water [cytosol] → Adenosylcobalamin [cytosol] + ADP [cytosol] + proton [cytosol] + hydrogenphosphate [cytosol] | several | - | 1154891.3.876_58.peg | -
L-alanyl-L-aspartate transport via ABC system | L-alanyl-L-aspartate [extracellular space] + ATP [cytosol] + Water [cytosol] → ADP [cytosol] + L-alanyl-L-aspartate [cytosol] + proton [cytosol] + hydrogenphosphate [cytosol] | several | - | SAG0300_RS118095 or (SAG0300_RS118085 or SAG0300_RS110565) or (SAG0300_RS110560 or SAG0300_RS118090) or SAG0300_RS118075 | -
L-alanyl-L-glutamine transport via ABC system | L-alanyl-L-glutamine [extracellular space] + ATP [cytosol] + Water [cytosol] → ADP [cytosol] + L-alanyl-L-glutamine [cytosol] + proton [cytosol] + hydrogenphosphate [cytosol] | several | - | SAG0300_RS118095 or (SAG0300_RS110565 or SAG0300_RS118085) or (SAG0300_RS110560 or SAG0300_RS118090) or SAG0300_RS118075 | -
L-alanyl-L-glutamate transport via ABC system | L-alanyl-L-glutamate [extracellular space] + ATP [cytosol] + Water [cytosol] → ADP [cytosol] + L-alanyl-L-glutamate [cytosol] + proton [cytosol] + hydrogenphosphate [cytosol] | several | - | SAG0300_RS118095 or (SAG0300_RS110565 or SAG0300_RS118085) or (SAG0300_RS118090 or SAG0300_RS110560) or SAG0300_RS118075 | -
L-alanylglycine transport via ABC system | L-alanylglycine [extracellular space] + ATP [cytosol] + Water [cytosol] → ADP [cytosol] + L-alanylglycine [cytosol] + proton [cytosol] + hydrogenphosphate [cytosol] | several | - | SAG0300_RS118095 or (SAG0300_RS110565 or SAG0300_RS118085) or (SAG0300_RS110560 or SAG0300_RS118090) or SAG0300_RS118075 | -
L-alanyl-L-histidine transport via ABC system | L-alanyl-L-histidine [extracellular space] + ATP [cytosol] + Water [cytosol] → ADP [cytosol] + L-alanyl-L-histidine [cytosol] + proton [cytosol] + hydrogenphosphate [cytosol] | several | - | SAG0300_RS118095 or (SAG0300_RS118085 or SAG0300_RS110565) or (SAG0300_RS118090 or SAG0300_RS110560) or SAG0300_RS118075 | -
L-alanyl-L-leucine transport via ABC system | L-alanyl-L-leucine [extracellular space] + ATP [cytosol] + Water [cytosol] → ADP [cytosol] + L-alanyl-L-leucine [cytosol] + proton [cytosol] + hydrogenphosphate [cytosol] | several | - | SAG0300_RS118095 or (SAG0300_RS110565 or SAG0300_RS118085) or (SAG0300_RS118090 or SAG0300_RS110560) or SAG0300_RS118075 | -
L-alanyl-L-threonine transport via ABC system | L-alanyl-L-threonine [extracellular space] + ATP [cytosol] + Water [cytosol] → ADP [cytosol] + L-alanyl-L-threonine [cytosol] + proton [cytosol] + hydrogenphosphate [cytosol] | several | - | SAG0300_RS118095 or (SAG0300_RS110565 or SAG0300_RS118085) or (SAG0300_RS118090 or SAG0300_RS110560) or SAG0300_RS118075 | -
L-Alanine Reversible Transport via Proton Symport | L-alanine [extracellular space] + proton [extracellular space] ⇌ L-alanine [cytosol] + proton [cytosol] | several | - | - | -
transport of D-Glucuronate 4-Hydroxyalprazolam Glucuronide | 4-Hydroxyalprazolam Glucuronide [extracellular space] → 4-Hydroxyalprazolam Glucuronide [cytosol] | several | - | 1154891.3.815_58.peg or 1154891.3.816_58.peg | -
beta-glucuronidase reaction product export 4-Hydroxyalprazolam | 4-Hydroxyalprazolam [cytosol] → 4-Hydroxyalprazolam [extracellular space] | several | - | - | -
transport of D-Glucuronate Alpha-Hydroxyalprazolam Glucuronide | Alpha-Hydroxyalprazolam Glucuronide [extracellular space] → Alpha-Hydroxyalprazolam Glucuronide [cytosol] | several | - | 1154891.3.815_58.peg or 1154891.3.816_58.peg | -
beta-glucuronidase reaction product export Alpha-Hydroxyalprazolam | Alpha-Hydroxyalprazolam [cytosol] → Alpha-Hydroxyalprazolam [extracellular space] | several | - | - | -
transport of D-Glucuronate Desmethylalfentanil Glucuronide (AM14 Glucuronide) | Desmethylalfentanil Glucuronide (AM14 Glucuronide) [extracellular space] → Desmethylalfentanil Glucuronide (AM14 Glucuronide) [cytosol] | several | - | 1154891.3.815_58.peg or 1154891.3.816_58.peg | -
beta-glucuronidase reaction product export Desmethylalfentanil (AM14) | Desmethylalfentanil (AM14) [cytosol] → Desmethylalfentanil (AM14) [extracellular space] | several | - | - | -
beta-glucuronidase reaction product export AM1c (cyclosporine) | AM1c (cyclosporine) [cytosol] → AM1c (cyclosporine) [extracellular space] | several | - | - | -
transport of D-Glucuronate AM1c-glucuronide (cyclosporine) | AM1c-glucuronide (cyclosporine) [extracellular space] → AM1c-glucuronide (cyclosporine) [cytosol] | several | - | 1154891.3.815_58.peg or 1154891.3.816_58.peg | -
transport of D-Glucuronate N-(4-Hydroxyphenyl)Propanamide Glucuronide (AM5 Glucuronide) | N-(4-Hydroxyphenyl)Propanamide Glucuronide (AM5 Glucuronide) [extracellular space] → N-(4-Hydroxyphenyl)Propanamide Glucuronide (AM5 Glucuronide) [cytosol] | several | - | 1154891.3.815_58.peg or 1154891.3.816_58.peg | -
beta-glucuronidase reaction product export N-(4-Hydroxyphenyl)Propanamide (AM5) | N-(4-Hydroxyphenyl)Propanamide (AM5) [cytosol] → N-(4-Hydroxyphenyl)Propanamide (AM5) [extracellular space] | several | - | - | -
transport of D-Glucuronate Desmethylnoralfentanil Glucuronide (AM6 Glucuronide) | Desmethylnoralfentanil Glucuronide (AM6 Glucuronide) [extracellular space] → Desmethylnoralfentanil Glucuronide (AM6 Glucuronide) [cytosol] | several | - | 1154891.3.815_58.peg or 1154891.3.816_58.peg | -
beta-glucuronidase reaction product export Desmethylnoralfentanil (AM6) | Desmethylnoralfentanil (AM6) [cytosol] → Desmethylnoralfentanil (AM6) [extracellular space] | several | - | - | -
transport of D-Glucuronate Carboxylamiodarone Glucuronide (M19) | Carboxylamiodarone Glucuronide (M19) [extracellular space] → Carboxylamiodarone Glucuronide (M19) [cytosol] | several | - | 1154891.3.815_58.peg or 1154891.3.816_58.peg | -
beta-glucuronidase reaction product export Carboxylamiodarone (M12) | Carboxylamiodarone (M12) [cytosol] → Carboxylamiodarone (M12) [extracellular space] | several | - | - | -
transport of D-Glucuronate Amiodarone Glucuronide (M16) | Amiodarone Glucuronide (M16) [extracellular space] → Amiodarone Glucuronide (M16) [cytosol] | several | - | 1154891.3.815_58.peg or 1154891.3.816_58.peg | -
beta-glucuronidase reaction product export Amiodarone | Amiodarone [cytosol] → Amiodarone [extracellular space] | several | - | - | -
transport of D-Glucuronate Amantadine M6 Glucuronide | Amantadine M6 Glucuronide [extracellular space] → Amantadine M6 Glucuronide [cytosol] | several | - | 1154891.3.815_58.peg or 1154891.3.816_58.peg | -
beta-glucuronidase reaction product export Oxidation Product Of M3 M6 | Oxidation Product Of M3 M6 [cytosol] → Oxidation Product Of M3 M6 [extracellular space] | several | - | - | -
transport of D-Glucuronate 4-Aminobenzoylglycine Glucuronide | 4-Aminobenzoylglycine Glucuronide [extracellular space] → 4-Aminobenzoylglycine Glucuronide [cytosol] | several | - | 1154891.3.815_58.peg or 1154891.3.816_58.peg | -
beta-glucuronidase reaction product export 4-Aminobenzoylglycine | 4-Aminobenzoylglycine [cytosol] → 4-Aminobenzoylglycine [extracellular space] | several | - | - | -
arbutin transport via PEP:Pyr PTS | Arbutin [extracellular space] + Phosphoenolpyruvate [cytosol] → Arbutin 6-phosphate [cytosol] + Pyruvate [cytosol] | several | - | (SAG0300_RS115205 or SAG0300_RS113165) and unknown gene and (SAG0300_RS113165 or SAG0300_RS115205) and (SAG0300_RS113165 or SAG0300_RS115205) and SAG0300_RS115060 | -
L-arabinose transport via ABC system | L-arabinose [extracellular space] + ATP [cytosol] + Water [cytosol] → ADP [cytosol] + L-arabinose [cytosol] + proton [cytosol] + hydrogenphosphate [cytosol] | several | 3.6.3.17 | SAG0300_RS112285 | -
L-arginine transport via ABC system | L-arginine [extracellular space] + ATP [cytosol] + Water [cytosol] → ADP [cytosol] + L-arginine [cytosol] + proton [cytosol] + hydrogenphosphate [cytosol] | several | 3.6.3.21 | 1154891.3.333_30.peg | -
Y+Lat2 Utilized Transport | L-arginine [extracellular space] + Ornithine [cytosol] ⇌ L-arginine [cytosol] + Ornithine [extracellular space] | several | - | 1154891.3.451.peg or 1154891.3.493.peg | -
L arginine transport in via proton symport | L-arginine [extracellular space] + proton [extracellular space] → L-arginine [cytosol] + proton [cytosol] | several | - | - | -
arsenobetaine transport in via ABC system | Arsenobetaine [extracellular space] + ATP [cytosol] + Water [cytosol] → ADP [cytosol] + Arsenobetaine [cytosol] + proton [cytosol] + hydrogenphosphate [cytosol] | several | - | SAG0300_RS116585 and SAG0300_RS116585 and SAG0300_RS116590 | -
arsenobetaine transport in via proton symport | Arsenobetaine [extracellular space] + proton [extracellular space] ⇌ Arsenobetaine [cytosol] + proton [cytosol] | several | - | SAG0300_RS0109905 or SAG0300_RS119065 | -
L-asparagine reversible transport via proton symport | L-asparagine [extracellular space] + proton [extracellular space] ⇌ L-asparagine [cytosol] + proton [cytosol] | several | - | - | -
L-aspartate reversible transport via proton symport | L-aspartate [extracellular space] + proton [extracellular space] ⇌ L-aspartate [cytosol] + proton [cytosol] | several | - | - | -
beta-glucuronidase reaction product export atorvastatin-acid | atorvastatin-acid [cytosol] → atorvastatin-acid [extracellular space] | several | - | - | -
transport of D-Glucuronate atorvastatin-acyl-glucuronide / G2 | atorvastatin-acyl-glucuronide / G2 [extracellular space] → atorvastatin-acyl-glucuronide / G2 [cytosol] | several | - | 1154891.3.815_58.peg or 1154891.3.816_58.peg | -
transport of D-Glucuronate atorvastatin-ether-glucuronide -G1 | atorvastatin-ether-glucuronide -G1 [extracellular space] → atorvastatin-ether-glucuronide -G1 [cytosol] | several | - | 1154891.3.815_58.peg or 1154891.3.816_58.peg | -
transport of D-Glucuronate atorvastatin-lactone-ether-glucuronide / G3 | atorvastatin-lactone-ether-glucuronide / G3 [extracellular space] → atorvastatin-lactone-ether-glucuronide / G3 [cytosol] | several | - | 1154891.3.815_58.peg or 1154891.3.816_58.peg | -
beta-glucuronidase reaction product export atorvastatin-lactone | atorvastatin-lactone [cytosol] → atorvastatin-lactone [extracellular space] | several | - | - | -
transport of D-Glucuronate Bis-(P-Hydroxy-Phenyl)-Pyridyl-2-Methane Glucuronide | Bis-(P-Hydroxy-Phenyl)-Pyridyl-2-Methane Glucuronide [extracellular space] → Bis-(P-Hydroxy-Phenyl)-Pyridyl-2-Methane Glucuronide [cytosol] | several | - | 1154891.3.815_58.peg or 1154891.3.816_58.peg | -
beta-glucuronidase reaction product export (Bis-(P-Hydroxyphenyl)-Pyridyl-2-Methane | (Bis-(P-Hydroxyphenyl)-Pyridyl-2-Methane [cytosol] → (Bis-(P-Hydroxyphenyl)-Pyridyl-2-Methane [extracellular space] | several | - | - | -
beta-glucuronidase reaction product export BILR 355 | BILR 355 [cytosol] → BILR 355 [extracellular space] | several | - | - | -
transport of D-Glucuronate BILR M10 | BILR M10 [extracellular space] → BILR M10 [cytosol] | several | - | 1154891.3.815_58.peg or 1154891.3.816_58.peg | -
transport of D-Glucuronate BILR M12 | BILR M12 [extracellular space] → BILR M12 [cytosol] | several | - | 1154891.3.815_58.peg or 1154891.3.816_58.peg | -
beta-glucuronidase reaction product export BILR M14 | BILR M14 [cytosol] → BILR M14 [extracellular space] | several | - | - | -
transport of D-Glucuronate BILR M15 | BILR M15 [extracellular space] → BILR M15 [cytosol] | several | - | 1154891.3.815_58.peg or 1154891.3.816_58.peg | -
transport of D-Glucuronate BILR M16 | BILR M16 [extracellular space] → BILR M16 [cytosol] | several | - | 1154891.3.815_58.peg or 1154891.3.816_58.peg | -
beta-glucuronidase reaction product export BILR M7 | BILR M7 [cytosol] → BILR M7 [extracellular space] | several | - | - | -
transport of D-Glucuronate Bosentan Glucuronide | Bosentan Glucuronide [extracellular space] → Bosentan Glucuronide [cytosol] | several | - | 1154891.3.815_58.peg or 1154891.3.816_58.peg | -
beta-glucuronidase reaction product export Bosentan | Bosentan [cytosol] → Bosentan [extracellular space] | several | - | - | -
Biotin transport via ABC system | ATP [cytosol] + Biotin [extracellular space] + Water [cytosol] → ADP [cytosol] + Biotin [cytosol] + proton [cytosol] + hydrogenphosphate [cytosol] | several | - | 1154891.3.228_16.peg or 1154891.3.575_16.peg | -
transport of D-Glucuronate Benzoic acid glucuronide | Benzoic Acid Glucuronide [extracellular space] → Benzoic Acid Glucuronide [cytosol] | several | - | 1154891.3.815_58.peg or 1154891.3.816_58.peg | -
beta-glucuronidase reaction product export Benzoate | benzoate [cytosol] → benzoate [extracellular space] | several | - | - | -
Transport of D-Glucuronate (in),S-carboxy ibuprofen glucuronide | S-carboxy ibuprofen glucuronide [extracellular space] → S-carboxy ibuprofen glucuronide [cytosol] | several | - | 1154891.3.815_58.peg or 1154891.3.816_58.peg | -
beta-glucuronidase reaction product export,S-carboxy ibuprofen | S-carboxy ibuprofen [cytosol] → S-carboxy ibuprofen [extracellular space] | several | - | - | -
Calcium transport via proton antiport, irreversible | calcium(2+) [extracellular space] + proton [cytosol] → calcium(2+) [cytosol] + proton [extracellular space] | several | - | - | -
transport of D-Glucuronate Carbamazepine Glucuronide | Carbamazepine Glucuronide [extracellular space] → Carbamazepine Glucuronide [cytosol] | several | - | 1154891.3.815_58.peg or 1154891.3.816_58.peg | -
beta-glucuronidase reaction product export Carbamazepine | Carbamazepine [cytosol] → Carbamazepine [extracellular space] | several | - | - | -
transport of D-Glucuronate CD6168 Glucuronide | CD6168 Glucuronide [extracellular space] → CD6168 Glucuronide [cytosol] | several | - | 1154891.3.815_58.peg or 1154891.3.816_58.peg | -
beta-glucuronidase reaction product export CD6168 | CD6168 [cytosol] → CD6168 [extracellular space] | several | - | - | -
cellobiose transport via PEPPyr PTS | cellobiose [extracellular space] + Phosphoenolpyruvate [cytosol] → 6-Phospho-beta-D-glucosyl-(1,4)-D-glucose [cytosol] + Pyruvate [cytosol] | several | - | (SAG0300_RS112940 and SAG0300_RS112950) or SAG0300_RS112945 | -
L-cysteinylglycine transport via ABC system | ATP [cytosol] + L-cysteinylglycine [extracellular space] + Water [cytosol] → ADP [cytosol] + L-cysteinylglycine [cytosol] + proton [cytosol] + hydrogenphosphate [cytosol] | several | - | SAG0300_RS118095 or (SAG0300_RS118085 or SAG0300_RS110565) or (SAG0300_RS118090 or SAG0300_RS110560) or SAG0300_RS118075 | -
transport of D-Glucuronate Chloramphenicol 3-Glucuronide | Chloramphenicol 3-Glucuronide [extracellular space] → Chloramphenicol 3-Glucuronide [cytosol] | several | - | 1154891.3.815_58.peg or 1154891.3.816_58.peg | -
choline transport via ABC system | ATP [cytosol] + Choline [extracellular space] + Water [cytosol] → ADP [cytosol] + Choline [cytosol] + proton [cytosol] + hydrogenphosphate [cytosol] | several | - | SAG0300_RS112505 and SAG0300_RS112510 and SAG0300_RS112515 and SAG0300_RS112500 | -
Choline ABC transport | ATP [cytosol] + Choline sulfate [extracellular space] + Water [cytosol] → ADP [cytosol] + Choline sulfate [cytosol] + proton [cytosol] + hydrogenphosphate [cytosol] | several | - | SAG0300_RS112510 and SAG0300_RS112505 and SAG0300_RS112515 and SAG0300_RS112500 | -
transport of D-Glucuronate Carboxycelecoxib Glucuronide | Carboxycelecoxib Glucuronide [extracellular space] → Carboxycelecoxib Glucuronide [cytosol] | several | - | 1154891.3.815_58.peg or 1154891.3.816_58.peg | -
beta-glucuronidase reaction product export Carboxycelecoxib | Carboxycelecoxib [cytosol] → Carboxycelecoxib [extracellular space] | several | - | - | -
transport of D-Glucuronate Celecoxib Glucuronide | Celecoxib Glucuronide [extracellular space] → Celecoxib Glucuronide [cytosol] | several | - | 1154891.3.815_58.peg or 1154891.3.816_58.peg | -
beta-glucuronidase reaction product export Celecoxib | Celecoxib [cytosol] → Celecoxib [extracellular space] | several | - | - | -
beta-glucuronidase reaction product export Clopidogrel Carboxylic Acid | Clopidogrel Carboxylic Acid [cytosol] → Clopidogrel Carboxylic Acid [extracellular space] | several | - | - | -
transport of D-Glucuronate Clopidogrel Acyl-Beta-D-Glucuronide | Clopidogrel Acyl-Beta-D-Glucuronide [extracellular space] → Clopidogrel Acyl-Beta-D-Glucuronide [cytosol] | several | - | 1154891.3.815_58.peg or 1154891.3.816_58.peg | -
CO2 Transporter via Diffusion | Carbon dioxide [extracellular space] ⇌ Carbon dioxide [cytosol] | several | - | - | -
cobalt transport in/out via permease (no H+) | Co2+ [cytosol] ⇌ Co2+ [extracellular space] | several | - | SAG0300_RS118600 or SAG0300_RS111445 or SAG0300_RS114810 | -
L-carnitine transport via ABC system | ATP [cytosol] + L-Carnitine [extracellular space] + Water [cytosol] → ADP [cytosol] + L-Carnitine [cytosol] + proton [cytosol] + hydrogenphosphate [cytosol] | several | - | SAG0300_RS112515 and SAG0300_RS112500 and SAG0300_RS112505 and SAG0300_RS112510 | -
beta-glucuronidase reaction product export cerivastatin-M1 | cerivastatin-M1 [cytosol] → cerivastatin-M1 [extracellular space] | several | - | - | -
beta-glucuronidase reaction product export cerivastatin-M23 | cerivastatin-M23 [cytosol] → cerivastatin-M23 [extracellular space] | several | - | - | -
Crotono-betaine ABC transport | ATP [cytosol] + crotonobetaine [extracellular space] + Water [cytosol] → ADP [cytosol] + crotonobetaine [cytosol] + proton [cytosol] + hydrogenphosphate [cytosol] | several | - | SAG0300_RS116585 and SAG0300_RS116585 and SAG0300_RS116590 | -
transport of D-Glucuronate cerivastatin-M1-glucuronide | cerivastatin-M1-glucuronide [extracellular space] → cerivastatin-M1-glucuronide [cytosol] | several | - | 1154891.3.815_58.peg or 1154891.3.816_58.peg | -
transport of D-Glucuronate cerivastatin-M23-glucuronide | cerivastatin-M23-glucuronide [extracellular space] → cerivastatin-M23-glucuronide [cytosol] | several | - | 1154891.3.815_58.peg or 1154891.3.816_58.peg | -
L-cysteine transport via ABC system | ATP [cytosol] + L-cysteine [extracellular space] + Water [cytosol] → ADP [cytosol] + L-cysteine [cytosol] + proton [cytosol] + hydrogenphosphate [cytosol] | several | 3.6.3.21 | 1154891.3.1340_19.peg or 1154891.3.1341_20.peg or 1154891.3.1764_19.peg | -
transport of D-Glucuronate Deaminated Amiodarone Glucuronide (M14) | Deaminated Amiodarone Glucuronide (M14) [extracellular space] → Deaminated Amiodarone Glucuronide (M14) [cytosol] | several | - | 1154891.3.815_58.peg or 1154891.3.816_58.peg | -
beta-glucuronidase reaction product export Deaminated Amiodarone (M5) | Deaminated Amiodarone (M5) [cytosol] → Deaminated Amiodarone (M5) [extracellular space] | several | - | - | -
diacetyl transport out via proton antiport | Diacetyl [cytosol] + proton [extracellular space] → Diacetyl [extracellular space] + proton [cytosol] | several | - | - | -
M-diaminopimelic acid ABC transport | meso-2,6-Diaminoheptanedioate [extracellular space] + ATP [cytosol] + Water [cytosol] → meso-2,6-Diaminoheptanedioate [cytosol] + ADP [cytosol] + proton [cytosol] + hydrogenphosphate [cytosol] | several | - | - | -
transport of D-Glucuronate Diclofenac Acyl Glucuronide | Diclofenac Acyl Glucuronide [extracellular space] → Diclofenac Acyl Glucuronide [cytosol] | several | - | 1154891.3.815_58.peg or 1154891.3.816_58.peg | -